bin6.mdl (vicru93/Community-scale-metabolic-modelling-in-AD): Phenylalanine, tyrosine and tryptophan biosynthesis
Organism: an organism or community that the file does not name
18 reactions and 34 genes.
The model file names no subsystems; reactions are grouped by the subsystem or pathway that their identifiers have in BiGG, VMH, KEGG or MetaCyc, so a group may be only a fragment of its pathway.

1. ATP:shikimate 3-phosphotransferase (rxn01739_c0), EC 2.7.1.71
   ATP + Shikimate -> ADP + H+ + 3-phosphoshikimate  (cytosol)
   Genes: bin6.fa_assembly.RAST.CDS.290_mRNA and bin6.fa_assembly.RAST.CDS.290

2. Phosphoenolpyruvate:3-phosphoshikimate 5-O-(1-carboxyvinyl)-transferase (rxn02476_c0), EC 2.5.1.19
   Phosphoenolpyruvate + 3-phosphoshikimate <-> Phosphate + 5-O--1-Carboxyvinyl-3-phosphoshikimate  (cytosol)
   Genes: bin6.fa_assembly.RAST.CDS.1573_mRNA and bin6.fa_assembly.RAST.CDS.1573

3. 5-O-(1-Carboxyvinyl)-3-phosphoshikimate phosphate-lyase (chorismate-forming) (rxn01255_c0), EC 4.2.3.5
   5-O--1-Carboxyvinyl-3-phosphoshikimate -> Phosphate + Chorismate  (cytosol)
   Genes: bin6.fa_assembly.RAST.CDS.288_mRNA and bin6.fa_assembly.RAST.CDS.1572_mRNA and bin6.fa_assembly.RAST.CDS.1572 and bin6.fa_assembly.RAST.CDS.288

4. Chorismate pyruvate-lyase (amino-accepting) (rxn00727_c0), EC 4.1.3.27
   L-Glutamine + Chorismate -> Pyruvate + L-Glutamate + H+ + Anthranilate  (cytosol)
   Genes: bin6.fa_assembly.RAST.CDS.829_mRNA and bin6.fa_assembly.RAST.CDS.829 and bin6.fa_assembly.RAST.CDS.828 and bin6.fa_assembly.RAST.CDS.828_mRNA

5. N-(5-Phospho-D-ribosyl)anthranilate:pyrophosphate phosphoribosyl-transferase (rxn00791_c0), EC 2.4.2.18
   Anthranilate + PRPP -> PPi + H+ + N-5-phosphoribosyl-anthranilate  (cytosol)
   Genes: bin6.fa_assembly.RAST.CDS.830_mRNA and bin6.fa_assembly.RAST.CDS.830

6. N-(5-Phospho-beta-D-ribosyl)anthranilate ketol-isomerase (rxn02508_c0), EC 5.3.1.24
   N-5-phosphoribosyl-anthranilate <-> 1-(2-carboxyphenylamino)-1-deoxyribulose 5-phosphate  (cytosol)
   Genes: bin6.fa_assembly.RAST.CDS.832_mRNA and bin6.fa_assembly.RAST.CDS.832

7. 1-(2-Carboxyphenylamino)-1-deoxy-D-ribulose-5-phosphate carboxy-lyase(cyclizing) (rxn02507_c0), EC 4.1.1.48
   H+ + 1-(2-carboxyphenylamino)-1-deoxyribulose 5-phosphate -> H2O + CO2 + Indoleglycerol phosphate  (cytosol)
   Genes: bin6.fa_assembly.RAST.CDS.831 and bin6.fa_assembly.RAST.CDS.831_mRNA

8. (1S,2R)-1-C-(indol-3-yl)glycerol 3-phosphate D-glyceraldehyde-3-phosphate-lyase (rxn01682_c0), EC 4.1.2.8, 4.2.1.20
   Indoleglycerol phosphate <-> Glyceraldehyde3-phosphate + indol  (cytosol)
   Genes: bin6.fa_assembly.RAST.CDS.836 and bin6.fa_assembly.RAST.CDS.833 and bin6.fa_assembly.RAST.CDS.833_mRNA and bin6.fa_assembly.RAST.CDS.836_mRNA and bin6.fa_assembly.RAST.CDS.834_mRNA and bin6.fa_assembly.RAST.CDS.834

9. L-serine hydro-lyase (adding indole; L-tryptophan-forming) (rxn00474_c0), EC 4.2.1.20, 4.2.1.122
   L-Serine + indol -> H2O + L-Tryptophan  (cytosol)
   Genes: bin6.fa_assembly.RAST.CDS.836 and bin6.fa_assembly.RAST.CDS.833 and bin6.fa_assembly.RAST.CDS.833_mRNA and bin6.fa_assembly.RAST.CDS.836_mRNA and bin6.fa_assembly.RAST.CDS.834_mRNA and bin6.fa_assembly.RAST.CDS.834

10. Chorismate pyruvatemutase (rxn01256_c0), EC 5.4.99.5
   Chorismate -> Prephenate  (cytosol)
   Genes: bin6.fa_assembly.RAST.CDS.289 or bin6.fa_assembly.RAST.CDS.289

11. Prephenate:NAD+ oxidoreductase(decarboxylating) (rxn01268_c0), EC 1.3.1.12
   NAD + Prephenate -> NADH + CO2 + p-hydroxyphenylpyruvate  (cytosol)
   Genes: bin6.fa_assembly.RAST.CDS.1575 or (bin6.fa_assembly.RAST.CDS.1573_mRNA and bin6.fa_assembly.RAST.CDS.1573)

12. Prephenate:NADP+ oxidoreductase(decarboxylating) (rxn01269_c0), EC 1.3.1.13
   NADP + Prephenate -> NADPH + CO2 + p-hydroxyphenylpyruvate  (cytosol)
   Genes: bin6.fa_assembly.RAST.CDS.1575

13. prephenate hydro-lyase (decarboxylating; phenylpyruvate-forming) (rxn01000_c0), EC 4.2.1.51, 4.2.1.91
   H+ + Prephenate -> H2O + CO2 + Phenylpyruvate  (cytosol)
   Genes: bin6.fa_assembly.RAST.CDS.289 or bin6.fa_assembly.RAST.CDS.289

14. chorismate pyruvate-lyase (amino-accepting; anthranilate-forming) (rxn00726_c0), EC 4.1.3.27
   NH3 + Chorismate -> H2O + Pyruvate + H+ + Anthranilate  (cytosol)
   Genes: bin6.fa_assembly.RAST.CDS.829_mRNA and bin6.fa_assembly.RAST.CDS.829 and bin6.fa_assembly.RAST.CDS.828 and bin6.fa_assembly.RAST.CDS.828_mRNA

15. Shikimate:NADP+ 3-oxidoreductase (rxn01740_c0), EC 1.1.1.282, 1.1.1.25
   NADP + Shikimate <-> NADPH + H+ + 3-Dehydroshikimate  (cytosol)
   Genes: bin6.fa_assembly.RAST.CDS.883 and bin6.fa_assembly.RAST.CDS.883_mRNA

16. Phosphoenolpyruvate:D-erythrose-4-phosphate C-(1-carboxyvinyl)transferase (phosphate hydrolysing, 2-carboxy-2-oxoethyl-forming) (rxn01332_c0), EC 4.1.2.15, 2.5.1.54
   H2O + Phosphoenolpyruvate + D-Erythrose4-phosphate -> Phosphate + DAHP  (cytosol)
   Genes: bin6.fa_assembly.RAST.CDS.1576 and bin6.fa_assembly.RAST.CDS.1576_mRNA

17. 2-Dehydro-3-deoxy-D-arabino-heptonate 7-phosphate phosphate-lyase (cyclyzing) (rxn02212_c0), EC 4.2.3.4
   DAHP -> Phosphate + 5-Dehydroquinate  (cytosol)
   Genes: bin6.fa_assembly.RAST.CDS.1574_mRNA and bin6.fa_assembly.RAST.CDS.1574

18. 3-Dehydroquinate hydro-lyase (rxn02213_c0), EC 4.2.1.10
   5-Dehydroquinate -> H2O + 3-Dehydroshikimate  (cytosol)
   Genes: bin6.fa_assembly.RAST.CDS.291 and bin6.fa_assembly.RAST.CDS.291_mRNA